A KEGG organism pathway
Organism: Lactococcus lactis subsp. cremoris MG1363 (Prokaryotes > Bacteria > Bacilli > Lactococcus)
Derived from the reference map by orthology, which does not show that the pathway is active here.

Genes
* nudH (llmg_0533): putative (di)nucleoside polyphosphate hydrolase [K08311; EC 3.6.1.-]
* enoA (llmg_0617): EnoA protein [K01689; EC 4.2.1.11]
* pnpA (llmg_2044): polyribonucleotide nucleotidyltransferase [K00962; EC 2.7.7.8]
* vacB2 (llmg_1304): putative exoribonuclease R [K12573; EC 3.1.13.1]
* vacB1 (llmg_1586): putative exoribonuclease R [K12573; EC 3.1.13.1]
* rheA (llmg_0369): ATP-dependent RNA helicase [K05592; EC 5.6.2.7]
* recQ (llmg_1992): ATP-dependent DNA helicase RecQ [K03654; EC 5.6.2.4]
* llmg_2156: hypothetical protein [K18682; EC 3.1.-.-]
* llmg_0302: Putative Zn-dependent hydrolase [K12574; EC 3.1.-.-]
* llmg_0876: metallo-beta-lactamase superfamily protein [K12574; EC 3.1.-.-]
* pfk (llmg_1118): Pfk protein [K00850; EC 2.7.1.11]
* dnaK (llmg_1574): chaperone protein dnaK [K04043]
* groEL2 (llmg_0411): heat shock protein groEL [K04077; EC 5.6.1.7]

Name of this pathway: RNA degradation - Lactococcus lactis subsp. cremoris MG1363
KEGG pathway llm03018
Class: Genetic Information Processing > Folding, sorting and degradation
